A KEGG organism pathway
Organism: Lacticaseibacillus rhamnosus ATCC 8530 (Prokaryotes > Bacteria > Bacilli > Lacticaseibacillus)
Derived from the reference map by orthology, which does not show that the pathway is active here.

Reaction sequence 1:
1) D-Galactose <=> alpha-D-Galactose (R10619, EC 5.1.3.3). Catalysed by aldose 1-epimerase: galM (LRHK_647).
2) alpha-D-Galactose => alpha-D-Galactose 1-phosphate. ATP + alpha-D-Galactose <=> ADP + alpha-D-Galactose 1-phosphate (R01092, EC 2.7.1.6). Catalysed by galactokinase: galK (LRHK_643).
3) alpha-D-Galactose 1-phosphate + UDP-glucose <=> UDP-alpha-D-galactose + D-Glucose 1-phosphate. UDP-glucose + alpha-D-Galactose 1-phosphate <=> D-Glucose 1-phosphate + UDP-alpha-D-galactose (R00955, EC 2.7.7.12). Catalysed by UDPglucose--hexose-1-phosphate uridylyltransferase: galT (LRHK_645).
4) UDP-alpha-D-galactose <=> UDP-glucose. UDP-glucose <=> UDP-alpha-D-galactose (R00291, EC 5.1.3.2). Catalysed by UDP-glucose 4-epimerase: LRHK_2001, galE (LRHK_644).

Further reactions:
UDP-alpha-D-galactose <=> UDP-alpha-D-galactofuranose (R00505, EC 5.4.99.9). Catalysed by UDP-galactopyranose mutase: glf (LRHK_2033).
D-Tagatose 6-phosphate <=> D-Tagatose 1,6-bisphosphate. D-Tagatose 6-phosphate + ATP <=> D-Tagatose 1,6-bisphosphate + ADP (R03236, EC 2.7.1.11, 2.7.1.144). Catalysed by 6-phosphofructokinase 1: pfkA (LRHK_1367); tagatose 6-phosphate kinase: lacC (LRHK_657).
D-Tagatose 1,6-bisphosphate <=> Glycerone phosphate + D-Glyceraldehyde 3-phosphate (R01069, EC 4.1.2.40). Catalysed by tagatose 1,6-diphosphate aldolase: LRHK_2687, LRHK_658.
D-Tagatose 6-phosphate <=> D-Tagatose 1,6-bisphosphate. CTP + D-Tagatose 6-phosphate <=> CDP + D-Tagatose 1,6-bisphosphate (R03237, EC 2.7.1.11). Catalysed by 6-phosphofructokinase 1: pfkA.
D-Tagatose 6-phosphate <=> D-Tagatose 1,6-bisphosphate. UTP + D-Tagatose 6-phosphate <=> UDP + D-Tagatose 1,6-bisphosphate (R03238, EC 2.7.1.11). Catalysed by 6-phosphofructokinase 1: pfkA.
D-Tagatose 6-phosphate <=> D-Tagatose 1,6-bisphosphate. ITP + D-Tagatose 6-phosphate <=> IDP + D-Tagatose 1,6-bisphosphate (R03239, EC 2.7.1.11). Catalysed by 6-phosphofructokinase 1: pfkA.
Galactitol => Galactitol 1-phosphate. Galactitol + Protein N(pi)-phospho-L-histidine <=> Galactitol 1-phosphate + Protein histidine (R05570, EC 2.7.1.200). Catalysed by galactitol PTS system EIIA component: LRHK_2686, LRHK_2775, LRHK_441; galactitol PTS system EIIB component: LRHK_440; galactitol PTS system EIIC component: LRHK_2773, LRHK_414, LRHK_439.
alpha-D-Glucose <=> alpha-D-Glucose 6-phosphate. ATP + alpha-D-Glucose <=> ADP + alpha-D-Glucose 6-phosphate (R01786, EC 2.7.1.2). Catalysed by glucokinase: glcK (LRHK_1675).
Lactose => Lactose 6'-phosphate. Protein N(pi)-phospho-L-histidine + Lactose <=> Protein histidine + Lactose 6'-phosphate (R04393, EC 2.7.1.207). Catalysed by lactose PTS system EIIA component: lacF (LRHK_323), lacF (LRHK_642); lactose PTS system EIICB component: lacE (LRHK_321), LRHK_640.
Lactose 6'-phosphate => D-Galactose 6-phosphate. Lactose 6'-phosphate + H2O <=> beta-D-Glucose + D-Galactose 6-phosphate (R03256, EC 3.2.1.85). Catalysed by 6-phospho-beta-galactosidase: lacG (LRHK_324), lacG (LRHK_641).
D-Galactose 6-phosphate <=> D-Tagatose 6-phosphate (R03240, EC 5.3.1.26). Catalysed by galactose-6-phosphate isomerase: lacB (LRHK_659), lacA (LRHK_660).
Galactan => D-Galactose. Galactan + H2O <=> D-Galactose + Galactan (R01105, EC 3.2.1.23). Catalysed by beta-galactosidase: LRHK_337.
alpha-D-Galactosyl-(1->3)-1D-myo-inositol <=> D-Galactose + myo-Inositol. alpha-D-Galactosyl-(1->3)-1D-myo-inositol + H2O <=> myo-Inositol + D-Galactose (R01194, EC 3.2.1.22). Catalysed by alpha-galactosidase: LRHK_1040, LRHK_2077, LRHK_2806.
Raffinose => Sucrose. Raffinose + H2O <=> D-Galactose + Sucrose (R01103, EC 3.2.1.22). Catalysed by alpha-galactosidase: LRHK_1040, LRHK_2077, LRHK_2806.
Sucrose => D-Glucose + D-Fructose. Sucrose + H2O <=> D-Fructose + D-Glucose (R00801, EC 3.2.1.10, 3.2.1.26). Catalysed by oligo-1,6-glucosidase: malL (LRHK_2786), malL (LRHK_436), malL (LRHK_504); beta-fructofuranosidase: LRHK_2105.
Raffinose => Melibiose. Raffinose + H2O <=> Melibiose + D-Fructose (R02410, EC 3.2.1.26). Catalysed by beta-fructofuranosidase: LRHK_2105.
Melibiose => D-Galactose + D-Glucose. Melibiose + H2O <=> D-Galactose + D-Glucose (R01101, EC 3.2.1.22). Catalysed by alpha-galactosidase: LRHK_1040, LRHK_2077, LRHK_2806.
Stachyose => D-Galactose + Raffinose. Stachyose + H2O <=> Raffinose + D-Galactose (R03634, EC 3.2.1.22). Catalysed by alpha-galactosidase: LRHK_1040, LRHK_2077, LRHK_2806.
Stachyose => D-Gal alpha 1->6D-Gal alpha 1->6D-Glucose. Stachyose + H2O <=> D-Gal alpha 1->6D-Gal alpha 1->6D-Glucose + D-Fructose (R03635, EC 3.2.1.26). Catalysed by beta-fructofuranosidase: LRHK_2105.
D-Gal alpha 1->6D-Gal alpha 1->6D-Glucose => Melibiose + D-Galactose. D-Gal alpha 1->6D-Gal alpha 1->6D-Glucose + H2O <=> D-Galactose + Melibiose (R05549, EC 3.2.1.22). Catalysed by alpha-galactosidase: LRHK_1040, LRHK_2077, LRHK_2806.
D-Glucose 1-phosphate <=> UDP-glucose. UTP + D-Glucose 1-phosphate <=> Diphosphate + UDP-glucose (R00289, EC 2.7.7.9). Catalysed by UTP--glucose-1-phosphate uridylyltransferase: galU (LRHK_1097).
D-Glucose 1-phosphate <=> alpha-D-Glucose 6-phosphate (R00959, EC 5.4.2.2). Catalysed by phosphoglucomutase: LRHK_948.
3-beta-D-Galactosyl-sn-glycerol <=> Glycerol + D-Galactose. 3-beta-D-Galactosyl-sn-glycerol + H2O <=> D-Galactose + Glycerol (R01104, EC 3.2.1.22). Catalysed by alpha-galactosidase: LRHK_1040, LRHK_2077, LRHK_2806.
Epimelibiose <=> D-Mannose + D-Galactose. Epimelibiose + H2O <=> D-Mannose + D-Galactose (R01329, EC 3.2.1.22). Catalysed by alpha-galactosidase: LRHK_1040, LRHK_2077, LRHK_2806.
Melibiitol <=> D-Sorbitol + D-Galactose. Melibiitol + H2O <=> D-Sorbitol + D-Galactose (R02926, EC 3.2.1.22). Catalysed by alpha-galactosidase: LRHK_1040, LRHK_2077, LRHK_2806.
N-Acetyl-D-galactosamine => N-Acetyl-D-galactosamine 6-phosphate. N-Acetyl-D-galactosamine + Protein N(pi)-phospho-L-histidine <=> N-Acetyl-D-galactosamine 6-phosphate + Protein histidine (R08366, EC 2.7.1.-). Catalysed by N-acetylgalactosamine PTS system EIIA component: LRHK_2793; N-acetylgalactosamine PTS system EIIB component: agaV (LRHK_2796); N-acetylgalactosamine PTS system EIIC component: LRHK_2795; N-acetylgalactosamine PTS system EIID component: LRHK_2794.
D-Galactosamine 6-phosphate => D-Tagatose 6-phosphate. D-Galactosamine 6-phosphate + H2O <=> D-Tagatose 6-phosphate + Ammonia (R08365, EC 3.5.99.-). Catalysed by D-galactosamine 6-phosphate deaminase/isomerase: agaS (LRHK_335).
D-Galactosamine => D-Galactosamine 6-phosphate. D-Galactosamine + Protein N(pi)-phospho-L-histidine <=> D-Galactosamine 6-phosphate + Protein histidine (R08367, EC 2.7.1.-). Catalysed by N-acetylgalactosamine PTS system EIIA component: LRHK_2793.

Name of this pathway: Galactose metabolism - Lacticaseibacillus rhamnosus ATCC 8530
KEGG pathway lra00052
Class: Metabolism > Carbohydrate metabolism

Modules complete in this genome:
Galactose degradation, Leloir pathway, galactose => alpha-D-glucose-1P (M00632)
UDP-Gal biosynthesis, Gal => UDP-Gal (M00554)
UDP-Galf biosynthesis, UDP-Glc => UDP-Galf (M01004)
